One subsystem of AGORA2 Streptococcus mutans NFSM1, a genome-scale metabolic model of Streptococcus mutans NFSM1, version 2.01: 14 reactions and 21 genes.

1. Fructose-2, 6-Bisphosphate 2-Phosphatase, EC 3.1.3.46
   beta-D-fructofuranose 2,6-bisphosphate(4-) + Water -> D-Fructose 6-phosphate + hydrogenphosphate  (cytosol)
   Genes: SMU68_RS02985

2. mannitol-1-phosphate 5-dehydrogenase, EC 1.1.1.17
   D-Mannitol 1-phosphate + Nicotinamide adenine dinucleotide <-> D-Fructose 6-phosphate + proton + Nicotinamide adenine dinucleotide - reduced  (cytosol)
   Genes: (WP_002273449.1 or SMU68_RS07275) or (WP_002273449.1 or SMU68_RS07275)

3. Mannose-6-Phosphate Isomerase, EC 5.3.1.8
   D-Mannose 6-phosphate <-> D-Fructose 6-phosphate  (cytosol)
   Genes: SMU68_RS09360 or WP_002271775.1

4. sorbitol-6-phosphate dehydrogenase, EC 1.1.1.140
   Nicotinamide adenine dinucleotide + D-Sorbitol 6-phosphate <-> D-Fructose 6-phosphate + proton + Nicotinamide adenine dinucleotide - reduced  (cytosol)
   Genes: (I6L88_RS07475 [WP_002265311.1] or SMU68_RS09515) or (SMU68_RS09515 or I6L88_RS07475 [WP_002265311.1])

5. Fucokinase, EC 2.7.1.52
   ATP + L-fucose -> ADP + L-Fucose 1-phosphate + proton  (cytosol)
   Genes: SMU68_RS08070 or pfkB [WP_002262019.1]

6. Hexokinase (D-Mannose:ATP), EC 2.7.1.1, 2.7.1.7
   ATP + D-Mannose -> ADP + proton + D-Mannose 6-phosphate  (cytosol)

7. Alpha-galactosidase (EC 3.2.1.22)
   Water + mannotriose (beta-1,4) <-> D-Galactose + Melibiose  (cytosol)
   Genes: SMU68_RS02220 or WP_002285557.1

8. D-Sorbitol Dehydrogenase (D-Fructose Producing), EC 1.1.1.14, 1.1.1.15
   Nicotinamide adenine dinucleotide + D-glucitol -> D-Fructose + proton + Nicotinamide adenine dinucleotide - reduced  (cytosol)

9. Hexokinase (D-Fructose:ATP), EC 2.7.1.1, 2.7.1.4
   ATP + D-Fructose -> ADP + D-Fructose 6-phosphate + proton  (cytosol)
   Genes: WP_002268412.1 or SMU68_RS09355

10. Ketohexokinase, EC 2.7.1.3
   ATP + D-Fructose -> ADP + D-Fructose 1-phosphate + proton  (cytosol)
   Genes: SMU68_RS07510

11. D-Fructose 1-Phosphate D-Glyceraldehyde-3-Phosphate-Lyase, EC 4.1.2.13
   D-Fructose 1-phosphate <-> Dihydroxyacetone phosphate + D-Glyceraldehyde  (cytosol)
   Genes: SMU68_RS06435

12. Triokinase, EC 2.7.1.28
   ATP + D-Glyceraldehyde -> ADP + Glyceraldehyde 3-phosphate + proton  (cytosol)
   Genes: WP_002285280.1 or SMU68_RS05545

13. xylose isomerase, EC 5.3.1.5
   D-glucose <-> D-Fructose  (cytosol)
   Genes: WP_002284997.1 or SMU68_RS09510

14. salicylaldehyde:NAD+ oxidoreductase
   Water + Nicotinamide adenine dinucleotide + Salicylaldehyde <-> 2 proton + Nicotinamide adenine dinucleotide - reduced + Salicylic acid, o-Hydroxybenzoic acid  (cytosol)
   Genes: SMU68_RS06920 or WP_002285174.1

Genes: SMU68_RS06435, SMU68_RS02985, SMU68_RS08070, pfkB, WP_002268412.1, SMU68_RS09355, SMU68_RS07510, WP_002273449.1, SMU68_RS07275, SMU68_RS09360, WP_002271775.1, SMU68_RS02220, WP_002285557.1, I6L88_RS07475, SMU68_RS09515, SMU68_RS06920, WP_002285174.1, WP_002285280.1, SMU68_RS05545, WP_002284997.1, SMU68_RS09510

Subsystem: Fructose and mannose metabolism